Bile acid metabolism in Salmonella enterica subsp enterica serovar Typhimurium str SL1344
Subsystem of AGORA2 Salmonella enterica subsp enterica serovar Typhimurium str SL1344, a genome-scale metabolic model of Salmonella enterica subsp enterica serovar Typhimurium str SL1344, version 2.01. It holds 3 reactions and 2 genes.

- Glycodeoxycholic Acid + H2O → deoxycholic acid + Glycine + H+ in the periplasm. Glycodeoxycholate hydrolysis by bile salt hydrolase (EC 3.5.1.24), periplasmatic, no gene assigned.
- 3alpha,7alpha,12alpha,24-Tetrahydroxy-5beta-cholestanoyl-CoA + NAD+ ⇌ 3alpha,7alpha,12alpha-trihydroxy-24-oxo-5beta-cholestan-26-oyl-CoA(4-) + H+ + NADH in the cytosol. rxn03289, encoded by SL1344_RS12250 or SL1344_RS20470.
- H2O + Taurodeoxycholic acid → deoxycholic acid + Taurine in the periplasm. Taurodeoxycholate hydrolysis by bile salt hydrolase (EC 3.5.1.24), periplasmatic, no gene assigned.